One subsystem of 1120943.3 (emmamglass/ProbioticsAndWomensHealth), a genome-scale metabolic model of Actinomyces gerencseriae DSM 6844: 6 reactions and 1 gene.
The model file names no subsystems; reactions are grouped by the subsystem or pathway that their identifiers have in BiGG, VMH, KEGG or MetaCyc, so a group may be only a fragment of its pathway.
The model names genes by KEGG entries, such as acq:AM609_04600. These are probably homologs, not this organism's own genes.

reaction | equation | compartment | EC | gene rule | PMID
2-(2'-methylthio)ethylmalate hydroxymutase | 2-(2'-Methylthio)ethylmalate <=> 3-(2'-Methylthio)ethylmalate | cytosol | 5.4.4.- | acq:AM609_04600 | -
2-(3'-methylthio)heptylmalate hydroxymutase | 2-(7'-Methylthio)heptylmalate <=> 3-(7'-Methylthio)heptylmalate | cytosol | 5.4.4.- | acq:AM609_04600 | -
2-(3'-methylthio)butylmalate hydroxymutase | 2-(4'-Methylthio)butylmalate <=> 3-(4'-Methylthio)butylmalate | cytosol | 5.4.4.- | acq:AM609_04600 | -
2-(3'-methylthio)pentylmalate hydroxymutase | 2-(5'-Methylthio)pentylmalate <=> 3-(5'-Methylthio)pentylmalate | cytosol | 5.4.4.- | acq:AM609_04600 | -
2-(3'-methylthio)hexylmalate hydroxymutase | 2-(6'-Methylthio)hexylmalate <=> 3-(6'-Methylthio)hexylmalate | cytosol | 5.4.4.- | acq:AM609_04600 | -
2-(3'-methylthio)propylmalate hydroxymutase | 2-(3'-Methylthio)propylmalate <=> 3-(3'-Methylthio)propylmalate | cytosol | 5.4.4.- | acq:AM609_04600 | -

Subsystem: Glucosinolate biosynthesis